One subsystem of 1912896.5 (emmamglass/ProbioticsAndWomensHealth), a genome-scale metabolic model of Bacteroides ovatus: 4 reactions and 4 genes.
The model file names no subsystems; reactions are grouped by the subsystem or pathway that their identifiers have in BiGG, VMH, KEGG or MetaCyc, so a group may be only a fragment of its pathway.
Identifiers like bfr:BF1290 are KEGG genes, often of other species, which seem to stand in for this genome's matching genes.

reaction | equation | compartment | EC | gene rule | PMID
2-phenyl-1,3-propanediol monocarbamate:NAD+ oxidoreductase | 2-Phenyl-1,3-propanediol monocarbamate + NAD <-> 3-Carbamoyl-2-phenylpropionaldehyde + NADH + H+ | cytosol | 1.1.1.1 | bfr:BF1290 or bvu:BVU_0760 | -
4-hydroxy-5-phenyltetrahydro-1,3-oxazin-2-one:NAD+ oxidoreductase | 4-Hydroxy-5-phenyltetrahydro-1,3-oxazin-2-one + NAD -> 5-Phenyl-1,3-oxazinane-2,4-dione + NADH + H+ | cytosol | 1.1.1.1 | bfr:BF1290 or bvu:BVU_0760 | -
alcophosphamide:NAD+ oxidoreductase | Aldophosphamide + NADH + H+ <-> Alcophosphamide + NAD | cytosol | 1.1.1.1 | bfr:BF1290 or bvu:BVU_0760 | -
4-Glutathionyl Cyclophosphamide Hydrolase | GSH + Aldophosphamide <-> 4-Glutathionyl cyclophosphamide + H2O | cytosol | 2.5.1.18 | mrm:A7982_02346 or hsi:BOX17_13615 | -

Subsystem: Drug metabolism - cytochrome P450